# Biosynthesis of amino acids - Clostridium botulinum Ba4
KEGG pathway cbi01230
Organism: Clostridium botulinum Ba4 (Prokaryotes > Bacteria > Clostridia > Clostridium)
Projected from a reference pathway through KEGG orthologs, so not all of it need apply to this organism.
Class: Pathway map

This map presents a modular architecture of the biosynthesis pathways of twenty amino acids, which may be viewed as consisting of the core part and its extensions. The core part is the KEGG module for conversion of three-carbon compounds from glyceraldehyde-3P to pyruvate, together with the pathways around serine and glycine. This KEGG module is the most conserved one in the KEGG MODULE database and is found in almost all the completely sequenced genomes. The extensions are the pathways containing the reaction modules RM001, RM033, RM032, and RM002 for biosynthesis of branched-chain amino acids (left) and basic amino acids (bottom), and the pathways for biosynthesis of histidine and aromatic amino acids (top right). It is interesting to note that the so-called essential amino acids that cannot be synthesized in human and other organisms generally appear in these extensions. Furthermore, the bottom extension of basic amino acids appears to be most divergent containing multiple pathways for lysine biosynthesis and multiple gene sets for arginine biosynthesis.

## Glycolysis, core module involving three-carbon compounds (module M00002, complete in this genome)
1) Glycerone phosphate <=> D-Glyceraldehyde 3-phosphate. D-Glyceraldehyde 3-phosphate <=> Glycerone phosphate (R01015, EC 5.3.1.1). Catalysed by triosephosphate isomerase (TIM): tpiA (CLJ_B0276).
2) D-Glyceraldehyde 3-phosphate <=> 3-Phospho-D-glyceroyl phosphate. D-Glyceraldehyde 3-phosphate + Orthophosphate + NAD+ <=> 3-Phospho-D-glyceroyl phosphate + NADH + H+ (R01061, EC 1.2.1.12, 1.2.1.59). Catalysed by glyceraldehyde 3-phosphate dehydrogenase (phosphorylating): gap_1 (CLJ_B0274); glyceraldehyde-3-phosphate dehydrogenase (NAD(P)+) (phosphorylating): gap_2 (CLJ_B1144). Alternatively: D-Glyceraldehyde 3-phosphate + Orthophosphate + NADP+ <=> 3-Phospho-D-glyceroyl phosphate + NADPH + H+ (R01063, EC 1.2.1.59). Catalysed by glyceraldehyde-3-phosphate dehydrogenase (NAD(P)+) (phosphorylating): gap_2.
3) 3-Phospho-D-glyceroyl phosphate <=> 3-Phospho-D-glycerate. ATP + 3-Phospho-D-glycerate <=> ADP + 3-Phospho-D-glyceroyl phosphate (R01512, EC 2.7.2.3). Catalysed by phosphoglycerate kinase: pgk (CLJ_B0275).
4) 3-Phospho-D-glycerate <=> 2-Phospho-D-glycerate. 2-Phospho-D-glycerate <=> 3-Phospho-D-glycerate (R01518, EC 5.4.2.12). Catalysed by 2,3-bisphosphoglycerate-independent phosphoglycerate mutase: gpmI (CLJ_B0277).
5) 2-Phospho-D-glycerate <=> Phosphoenolpyruvate. 2-Phospho-D-glycerate <=> Phosphoenolpyruvate + H2O (R00658, EC 4.2.1.11). Catalysed by enolase 1/2/3: eno (CLJ_B0278).
6) Phosphoenolpyruvate => Pyruvate. ATP + Pyruvate <=> ADP + Phosphoenolpyruvate (R00200, EC 2.7.1.40). Catalysed by pyruvate kinase: pykA (CLJ_B3675).

## Threonine biosynthesis, aspartate => homoserine => threonine (module M00018, complete in this genome)
1) L-Aspartate => 4-Phospho-L-aspartate. ATP + L-Aspartate <=> ADP + 4-Phospho-L-aspartate (R00480, EC 2.7.2.4). Catalysed by aspartate kinase: CLJ_B1749, dapG (CLJ_B2634), lysC (CLJ_B3619).
2) 4-Phospho-L-aspartate => L-Aspartate 4-semialdehyde. L-Aspartate 4-semialdehyde + Orthophosphate + NADP+ <=> 4-Phospho-L-aspartate + NADPH + H+ (R02291, EC 1.2.1.11). Catalysed by aspartate-semialdehyde dehydrogenase: asd (CLJ_B3423).
3) L-Aspartate 4-semialdehyde => L-Homoserine. L-Homoserine + NAD+ <=> L-Aspartate 4-semialdehyde + NADH + H+ (R01773, EC 1.1.1.3). Catalysed by homoserine dehydrogenase: hom_1 (CLJ_B1750), hom_2 (CLJ_B2061). Alternatively: L-Homoserine + NADP+ <=> L-Aspartate 4-semialdehyde + NADPH + H+ (R01775, EC 1.1.1.3). Catalysed by homoserine dehydrogenase: hom_1, hom_2.
4) L-Homoserine => O-Phospho-L-homoserine. ATP + L-Homoserine <=> ADP + O-Phospho-L-homoserine (R01771, EC 2.7.1.39). Catalysed by homoserine kinase: thrB (CLJ_B1748).
5) O-Phospho-L-homoserine => L-Threonine. O-Phospho-L-homoserine + H2O <=> L-Threonine + Orthophosphate (R01466, EC 4.2.3.1). Catalysed by threonine synthase: thrC (CLJ_B1747).

## Pentose phosphate pathway, non-oxidative phase, fructose-6P => ribose-5P (module M00007, complete in this genome)
1) D-Fructose 6-phosphate + D-Glyceraldehyde 3-phosphate <=> D-Erythrose 4-phosphate + D-Xylulose 5-phosphate (R01067, EC 2.2.1.1). Catalysed by transketolase: CLJ_B3697, CLJ_B3698.
2) D-Erythrose 4-phosphate + D-Fructose 6-phosphate <=> Sedoheptulose 7-phosphate + D-Glyceraldehyde 3-phosphate. Sedoheptulose 7-phosphate + D-Glyceraldehyde 3-phosphate <=> D-Erythrose 4-phosphate + D-Fructose 6-phosphate (R08575, EC 2.2.1.2). Catalysed by transaldolase: CLJ_B1340, CLJ_B2361.
3) Sedoheptulose 7-phosphate + D-Glyceraldehyde 3-phosphate <=> D-Ribose 5-phosphate + D-Xylulose 5-phosphate (R01641, EC 2.2.1.1). Catalysed by transketolase: CLJ_B3697, CLJ_B3698.
4) D-Xylulose 5-phosphate <=> D-Ribulose 5-phosphate. D-Ribulose 5-phosphate <=> D-Xylulose 5-phosphate (R01529, EC 5.1.3.1). Catalysed by ribulose-phosphate 3-epimerase: rpe (CLJ_B2732).
5) D-Ribulose 5-phosphate <=> D-Ribose 5-phosphate. D-Ribose 5-phosphate <=> D-Ribulose 5-phosphate (R01056, EC 5.3.1.6). Catalysed by ribose 5-phosphate isomerase B: rpiB (CLJ_B0182).

## Citrate cycle, first carbon oxidation, oxaloacetate => 2-oxoglutarate (module M00010, complete in this genome)
1) Oxaloacetate + Acetyl-CoA => Citrate. Citrate + CoA <=> Acetyl-CoA + H2O + Oxaloacetate (R00351, EC 2.3.3.3). Catalysed by citrate (Re)-synthase: CLJ_B0485.
2) Citrate => Isocitrate. Citrate <=> cis-Aconitate + H2O (R01325, EC 4.2.1.3). Catalysed by aconitate hydratase: CLJ_B0486. Then: Isocitrate <=> cis-Aconitate + H2O (R01900, EC 4.2.1.3). Catalysed by aconitate hydratase: CLJ_B0486. Alternatively: Citrate <=> Isocitrate (R01324, EC 4.2.1.3). Catalysed by aconitate hydratase: CLJ_B0486.
3) Isocitrate => 2-Oxoglutarate. Isocitrate + NAD+ <=> 2-Oxoglutarate + CO2 + NADH + H+ (R00709, EC 1.1.1.41). Catalysed by isocitrate dehydrogenase (NAD+): CLJ_B0487.

## Arginine biosynthesis, ornithine => arginine (module M00844, complete in this genome)
1) Carbamoyl phosphate + L-Ornithine => L-Citrulline. Carbamoyl phosphate + L-Ornithine <=> Orthophosphate + L-Citrulline (R01398, EC 2.1.3.3). Catalysed by ornithine carbamoyltransferase: argF (CLJ_B2823).
2) L-Citrulline + L-Aspartate => N-(L-Arginino)succinate. ATP + L-Citrulline + L-Aspartate <=> AMP + Diphosphate + N-(L-Arginino)succinate (R01954, EC 6.3.4.5). Catalysed by argininosuccinate synthase: argG (CLJ_B2901).
3) N-(L-Arginino)succinate => L-Arginine + Fumarate. N-(L-Arginino)succinate <=> Fumarate + L-Arginine (R01086, EC 4.3.2.1). Catalysed by argininosuccinate lyase: argH (CLJ_B2900).

## Cysteine biosynthesis, serine => cysteine (module M00021, complete in this genome)
1) L-Serine => O-Acetyl-L-serine. L-Serine + Acetyl-CoA <=> O-Acetyl-L-serine + CoA (R00586, EC 2.3.1.30). Catalysed by serine O-acetyltransferase: cysE (CLJ_B0254).
2) O-Acetyl-L-serine + Hydrogen sulfide => L-Cysteine. O-Acetyl-L-serine + Hydrogen sulfide <=> L-Cysteine + Acetate (R00897, EC 2.5.1.47). Catalysed by cysteine synthase: cysK_1 (CLJ_B0253), CLJ_B0790, cysK_2 (CLJ_B1220).

## Lysine biosynthesis, succinyl-DAP pathway, aspartate => lysine (module M00016, partly present)
1) L-Aspartate => 4-Phospho-L-aspartate. Reaction R00480 (CLJ_B1749, dapG, lysC), as in step 1 of module M00018.
2) 4-Phospho-L-aspartate => L-Aspartate 4-semialdehyde. Reaction R02291 (asd), as in step 2 of module M00018.
3) L-Aspartate 4-semialdehyde => (2S,4S)-4-Hydroxy-2,3,4,5-tetrahydrodipicolinate. L-Aspartate 4-semialdehyde + Pyruvate <=> (2S,4S)-4-Hydroxy-2,3,4,5-tetrahydrodipicolinate + H2O (R10147, EC 4.3.3.7). Catalysed by 4-hydroxy-tetrahydrodipicolinate synthase: dapA (CLJ_B3424).
4) (2S,4S)-4-Hydroxy-2,3,4,5-tetrahydrodipicolinate => 2,3,4,5-Tetrahydrodipicolinate. 2,3,4,5-Tetrahydrodipicolinate + NAD+ + H2O <=> (2S,4S)-4-Hydroxy-2,3,4,5-tetrahydrodipicolinate + NADH + H+ (R04198, EC 1.17.1.8). Catalysed by 4-hydroxy-tetrahydrodipicolinate reductase: dapB_1 (CLJ_B0844), dapB_2 (CLJ_B3425). Alternatively: 2,3,4,5-Tetrahydrodipicolinate + NADP+ + H2O <=> (2S,4S)-4-Hydroxy-2,3,4,5-tetrahydrodipicolinate + NADPH + H+ (R04199, EC 1.17.1.8). Catalysed by 4-hydroxy-tetrahydrodipicolinate reductase: dapB_1, dapB_2.
5) 2,3,4,5-Tetrahydrodipicolinate => N-Succinyl-2-L-amino-6-oxoheptanedioate. Succinyl-CoA + 2,3,4,5-Tetrahydrodipicolinate + H2O <=> CoA + N-Succinyl-2-L-amino-6-oxoheptanedioate (R04365, EC 2.3.1.117). Catalysed by 2,3,4,5-tetrahydropyridine-2,6-dicarboxylate N-succinyltransferase: CLJ_B3427.
6) N-Succinyl-2-L-amino-6-oxoheptanedioate => N-Succinyl-LL-2,6-diaminoheptanedioate. Reaction R04475. No gene is listed for this step.
7) N-Succinyl-LL-2,6-diaminoheptanedioate => LL-2,6-Diaminoheptanedioate. N-Succinyl-LL-2,6-diaminoheptanedioate + H2O <=> Succinate + LL-2,6-Diaminoheptanedioate (R02734, EC 3.5.1.18). Catalysed by succinyl-diaminopimelate desuccinylase: CLJ_B3626.
8) LL-2,6-Diaminoheptanedioate <=> meso-2,6-Diaminoheptanedioate (R02735, EC 5.1.1.7). Catalysed by diaminopimelate epimerase: dapF (CLJ_B2114).
9) meso-2,6-Diaminoheptanedioate => L-Lysine. meso-2,6-Diaminoheptanedioate <=> L-Lysine + CO2 (R00451, EC 4.1.1.20). Catalysed by diaminopimelate decarboxylase: lysA (CLJ_B3618).

## Methionine biosynthesis, aspartate => homoserine => methionine (module M00017, partly present)
1) L-Aspartate => 4-Phospho-L-aspartate. Reaction R00480 (CLJ_B1749, dapG, lysC), as in step 1 of module M00018.
2) 4-Phospho-L-aspartate => L-Aspartate 4-semialdehyde. Reaction R02291 (asd), as in step 2 of module M00018.
3) L-Aspartate 4-semialdehyde => L-Homoserine. Reaction R01773 (hom_1, hom_2), as in step 3 of module M00018. Alternatively: Reaction R01775 (hom_1, hom_2), as in step 3 of module M00018.
4) L-Homoserine => O-Succinyl-L-homoserine. Succinyl-CoA + L-Homoserine <=> CoA + O-Succinyl-L-homoserine (R01777, EC 2.3.1.46). Catalysed by homoserine O-succinyltransferase/O-acetyltransferase: metA (CLJ_B2060).
5) O-Succinyl-L-homoserine => L-Cystathionine. Reaction R03260. No gene is listed for this step.
6) From the product of step 3: L-Homoserine => O-Phospho-L-homoserine. Reaction R01771 (thrB), as in step 4 of module M00018.
7) O-Phospho-L-homoserine => L-Cystathionine. Reaction R13363. No gene is listed for this step.
8) L-Cystathionine => L-Homocysteine. L-Cystathionine + H2O <=> L-Homocysteine + Ammonia + Pyruvate (R01286, EC 4.4.1.13). Catalysed by cysteine-S-conjugate beta-lyase: metC (CLJ_B0792); cysteine-S-conjugate beta-lyase: CLJ_B1515, CLJ_B2169.
9) L-Homocysteine => L-Methionine. 5-Methyltetrahydrofolate + L-Homocysteine <=> Tetrahydrofolate + L-Methionine (R00946, EC 2.1.1.13). Catalysed by 5-methyltetrahydrofolate--homocysteine methyltransferase: CLJ_B1734.

## Histidine biosynthesis, PRPP => histidine (module M00026, partly present)
1) 5-Phospho-alpha-D-ribose 1-diphosphate => 1-(5-Phospho-D-ribosyl)-ATP. 1-(5-Phospho-D-ribosyl)-ATP + Diphosphate <=> ATP + 5-Phospho-alpha-D-ribose 1-diphosphate (R01071, EC 2.4.2.17). Catalysed by ATP phosphoribosyltransferase: hisG (CLJ_B1673); ATP phosphoribosyltransferase regulatory subunit: hisZ (CLJ_B1672).
2) 1-(5-Phospho-D-ribosyl)-ATP => Phosphoribosyl-AMP. Reaction R04035. No gene is listed for this step.
3) Phosphoribosyl-AMP => 5-(5-Phospho-D-ribosylaminoformimino)-1-(5-phosphoribosyl)-imidazole-4-carboxamide. Phosphoribosyl-AMP + H2O <=> 5-(5-Phospho-D-ribosylaminoformimino)-1-(5-phosphoribosyl)-imidazole-4-carboxamide (R04037, EC 3.5.4.19). Catalysed by phosphoribosyl-AMP cyclohydrolase: hisI (CLJ_B1680).
4) 5-(5-Phospho-D-ribosylaminoformimino)-1-(5-phosphoribosyl)-imidazole-4-carboxamide <=> N-(5'-Phospho-D-1'-ribulosylformimino)-5-amino-1-(5''-phospho-D-ribosyl)-4-imidazolecarboxamide (R04640, EC 5.3.1.16). Catalysed by phosphoribosylformimino-5-aminoimidazole carboxamide ribotide isomerase: hisA (CLJ_B1677).
5) N-(5'-Phospho-D-1'-ribulosylformimino)-5-amino-1-(5''-phospho-D-ribosyl)-4-imidazolecarboxamide => D-erythro-1-(Imidazol-4-yl)glycerol 3-phosphate. N-(5'-Phospho-D-1'-ribulosylformimino)-5-amino-1-(5''-phospho-D-ribosyl)-4-imidazolecarboxamide + L-Glutamine <=> D-erythro-1-(Imidazol-4-yl)glycerol 3-phosphate + 1-(5'-Phosphoribosyl)-5-amino-4-imidazolecarboxamide + L-Glutamate (R04558, EC 4.3.2.10). Catalysed by imidazole glycerol-phosphate synthase subunit HisF: hisF (CLJ_B1679); imidazole glycerol-phosphate synthase subunit HisH: hisH (CLJ_B1676).
6) D-erythro-1-(Imidazol-4-yl)glycerol 3-phosphate => 3-(Imidazol-4-yl)-2-oxopropyl phosphate. D-erythro-1-(Imidazol-4-yl)glycerol 3-phosphate <=> 3-(Imidazol-4-yl)-2-oxopropyl phosphate + H2O (R03457, EC 4.2.1.19). Catalysed by imidazoleglycerol-phosphate dehydratase: hisB (CLJ_B1675).
7) 3-(Imidazol-4-yl)-2-oxopropyl phosphate => L-Histidinol phosphate. L-Histidinol phosphate + 2-Oxoglutarate <=> 3-(Imidazol-4-yl)-2-oxopropyl phosphate + L-Glutamate (R03243, EC 2.6.1.9). Catalysed by histidinol-phosphate aminotransferase: hisC (CLJ_B1678).
8) L-Histidinol phosphate => L-Histidinol. L-Histidinol phosphate + H2O <=> L-Histidinol + Orthophosphate (R03013, EC 3.1.3.15). Catalysed by histidinol-phosphatase (PHP family): hisJ (CLJ_B2801).
9) L-Histidinol => L-Histidinal. L-Histidinol + NAD+ <=> L-Histidinal + NADH + H+ (R03012, EC 1.1.1.23). Catalysed by histidinol dehydrogenase: hisD (CLJ_B1674).
10) L-Histidinal => L-Histidine. L-Histidinal + H2O + NAD+ <=> L-Histidine + NADH + H+ (R01163, EC 1.1.1.23). Catalysed by histidinol dehydrogenase: hisD.

## Shikimate pathway, phosphoenolpyruvate + erythrose-4P => chorismate (module M00022, partly present)
1) Phosphoenolpyruvate + D-Erythrose 4-phosphate => 2-Dehydro-3-deoxy-D-arabino-heptonate 7-phosphate. Phosphoenolpyruvate + D-Erythrose 4-phosphate + H2O <=> 2-Dehydro-3-deoxy-D-arabino-heptonate 7-phosphate + Orthophosphate (R01826, EC 2.5.1.54). Catalysed by 3-deoxy-7-phosphoheptulonate synthase: aroF (CLJ_B1574).
2) 2-Dehydro-3-deoxy-D-arabino-heptonate 7-phosphate => 3-Dehydroquinate. 2-Dehydro-3-deoxy-D-arabino-heptonate 7-phosphate <=> 3-Dehydroquinate + Orthophosphate (R03083, EC 4.2.3.4). Catalysed by 3-dehydroquinate synthase: aroB (CLJ_B1572), CLJ_B2347.
3) 3-Dehydroquinate => 3-Dehydroshikimate. 3-Dehydroquinate <=> 3-Dehydroshikimate + H2O (R03084, EC 4.2.1.10). Catalysed by 3-dehydroquinate dehydratase II: aroQ (CLJ_B2085).
4) 3-Dehydroshikimate => Shikimate. Reaction R02413. No gene is listed for this step.
5) Shikimate => Shikimate 3-phosphate. ATP + Shikimate <=> ADP + Shikimate 3-phosphate (R02412, EC 2.7.1.71). Catalysed by shikimate kinase: aroK (CLJ_B2086).
6) Shikimate 3-phosphate => 5-O-(1-Carboxyvinyl)-3-phosphoshikimate. Phosphoenolpyruvate + Shikimate 3-phosphate <=> Orthophosphate + 5-O-(1-Carboxyvinyl)-3-phosphoshikimate (R03460, EC 2.5.1.19). Catalysed by 3-phosphoshikimate 1-carboxyvinyltransferase: aroA (CLJ_B1575).
7) 5-O-(1-Carboxyvinyl)-3-phosphoshikimate => Chorismate. 5-O-(1-Carboxyvinyl)-3-phosphoshikimate <=> Chorismate + Orthophosphate (R01714, EC 4.2.3.5). Catalysed by chorismate synthase: aroC (CLJ_B3274).

## Isoleucine biosynthesis, threonine => 2-oxobutanoate => isoleucine (module M00570, partly present)
1) L-Threonine => 2-Oxobutanoate. L-Threonine <=> 2-Oxobutanoate + Ammonia (R00996, EC 4.3.1.19). Catalysed by threonine dehydratase: ilvA (CLJ_B3814).
2) 2-Oxobutanoate => (S)-2-Aceto-2-hydroxybutanoate. Reaction R08648. No gene is listed for this step.
3) (S)-2-Aceto-2-hydroxybutanoate => (R)-3-Hydroxy-3-methyl-2-oxopentanoate. Reaction R05069. No gene is listed for this step.
4) (R)-3-Hydroxy-3-methyl-2-oxopentanoate => (R)-2,3-Dihydroxy-3-methylpentanoate. Reaction R05068. No gene is listed for this step.
5) (R)-2,3-Dihydroxy-3-methylpentanoate => (S)-3-Methyl-2-oxopentanoic acid. (R)-2,3-Dihydroxy-3-methylpentanoate <=> (S)-3-Methyl-2-oxopentanoic acid + H2O (R05070, EC 4.2.1.9). Catalysed by dihydroxy-acid dehydratase: ilvD (CLJ_B0345).
6) (S)-3-Methyl-2-oxopentanoic acid <=> L-Isoleucine. L-Isoleucine + 2-Oxoglutarate <=> (S)-3-Methyl-2-oxopentanoic acid + L-Glutamate (R02199, EC 2.6.1.42). Catalysed by branched-chain amino acid aminotransferase: ilvE (CLJ_B0953), CLJ_B2983.

## Cysteine biosynthesis, methionine => cysteine (module M00609, partly present)
1) L-Methionine => S-Adenosyl-L-methionine. Orthophosphate + Diphosphate + S-Adenosyl-L-methionine <=> ATP + L-Methionine + H2O (R00177, EC 2.5.1.6). Catalysed by S-adenosylmethionine synthetase: metK_2 (CLJ_0017), metK_1 (CLJ_B0212).
2) S-Adenosyl-L-methionine => S-Adenosyl-L-homocysteine. Reaction R10404. No gene is listed for this step.
3) S-Adenosyl-L-homocysteine => S-Ribosyl-L-homocysteine. S-Adenosyl-L-homocysteine + H2O <=> S-Ribosyl-L-homocysteine + Adenine (R00194, EC 3.2.2.9). Catalysed by adenosylhomocysteine nucleosidase: mtnN (CLJ_B1573).
4) S-Ribosyl-L-homocysteine => L-Homocysteine. S-Ribosyl-L-homocysteine <=> (S)-4,5-Dihydroxypentane-2,3-dione + L-Homocysteine (R01291, EC 4.4.1.21). Catalysed by S-ribosylhomocysteine lyase: luxS (CLJ_B0791).
5) L-Homocysteine => L-Cystathionine. Reaction R10305. No gene is listed for this step.
6) L-Cystathionine => L-Cysteine. Reaction R01001. No gene is listed for this step.

## Formaldehyde assimilation, ribulose monophosphate pathway (module M00345, partly present)
1) D-Ribulose 5-phosphate + Formaldehyde <=> D-arabino-Hex-3-ulose 6-phosphate. Reaction R05338. No gene is listed for this step.
2) D-arabino-Hex-3-ulose 6-phosphate <=> D-Fructose 6-phosphate. Reaction R05339. No gene is listed for this step.
3) D-Fructose 6-phosphate <=> D-Fructose 1,6-bisphosphate. ATP + D-Fructose 6-phosphate <=> ADP + D-Fructose 1,6-bisphosphate (R00756, EC 2.7.1.11). Catalysed by 6-phosphofructokinase 1: pfkA (CLJ_B3676).
4) D-Fructose 1,6-bisphosphate <=> D-Glyceraldehyde 3-phosphate. D-Fructose 1,6-bisphosphate <=> Glycerone phosphate + D-Glyceraldehyde 3-phosphate (R01068, EC 4.1.2.13). Catalysed by fructose-bisphosphate aldolase, class II: fba (CLJ_B0240).

## Further reactions
  (R)-2,3-Dihydroxy-3-methylbutanoate => 3-Methyl-2-oxobutanoic acid. (R)-2,3-Dihydroxy-3-methylbutanoate <=> 3-Methyl-2-oxobutanoic acid + H2O (R04441, EC 4.2.1.9). Catalysed by dihydroxy-acid dehydratase: ilvD.
  3-Methyl-2-oxobutanoic acid <=> L-Valine. L-Valine + 2-Oxoglutarate <=> 3-Methyl-2-oxobutanoic acid + L-Glutamate (R01214, EC 2.6.1.42). Catalysed by branched-chain amino acid aminotransferase: ilvE, CLJ_B2983.
  (S)-1-Pyrroline-5-carboxylate => L-Proline. L-Proline + NADP+ <=> (S)-1-Pyrroline-5-carboxylate + NADPH + H+ (R01251, EC 1.5.1.2). Catalysed by pyrroline-5-carboxylate reductase: proC (CLJ_B3454).
  3-Phospho-D-glycerate <=> 3-Phosphonooxypyruvate. 3-Phospho-D-glycerate + NAD+ <=> 3-Phosphonooxypyruvate + NADH + H+ (R01513, EC 1.1.1.95). Catalysed by D-3-phosphoglycerate dehydrogenase / 2-oxoglutarate reductase: CLJ_B1174.
  Chorismate <=> Prephenate (R01715, EC 5.4.99.5). Catalysed by chorismate mutase: aroH (CLJ_B1987); chorismate mutase: CLJ_B3267.
  Phenylpyruvate => L-Phenylalanine. L-Phenylalanine + 2-Oxoglutarate <=> Phenylpyruvate + L-Glutamate (R00694, EC 2.6.1.1, 2.6.1.9). Catalysed by aspartate aminotransferase: aspB_1 (CLJ_B1982), aspB (CLJ_B2623); histidinol-phosphate aminotransferase: hisC; aspartate aminotransferase: CLJ_B1059.
  3-(4-Hydroxyphenyl)pyruvate => L-Tyrosine. L-Tyrosine + 2-Oxoglutarate <=> 3-(4-Hydroxyphenyl)pyruvate + L-Glutamate (R00734, EC 2.6.1.1, 2.6.1.9). Catalysed by aspartate aminotransferase: aspB_1, aspB; histidinol-phosphate aminotransferase: hisC; aspartate aminotransferase: CLJ_B1059.
  D-Ribose 5-phosphate => 5-Phospho-alpha-D-ribose 1-diphosphate. ATP + D-Ribose 5-phosphate <=> AMP + 5-Phospho-alpha-D-ribose 1-diphosphate (R01049, EC 2.7.6.1). Catalysed by ribose-phosphate pyrophosphokinase: prsA (CLJ_B3874).
  Pyruvate => Oxaloacetate. ATP + Pyruvate + HCO3- <=> ADP + Orthophosphate + Oxaloacetate (R00344, EC 6.4.1.1). Catalysed by pyruvate carboxylase: pyc (CLJ_B3593).
  L-Aspartate <=> Oxaloacetate. L-Aspartate + 2-Oxoglutarate <=> Oxaloacetate + L-Glutamate (R00355, EC 2.6.1.1). Catalysed by aspartate aminotransferase: aspB_1, aspB; aspartate aminotransferase: CLJ_B1059.
  L-Aspartate => L-Alanine. L-Aspartate <=> L-Alanine + CO2 (R00397, EC 4.1.1.12). Catalysed by aspartate 4-decarboxylase: aspD (CLJ_B1207).
  L-Aspartate => L-Asparagine. ATP + L-Aspartate + Ammonia <=> AMP + Diphosphate + L-Asparagine (R00483, EC 6.3.1.1). Catalysed by aspartate--ammonia ligase: asnA (CLJ_B1606).
  L-Aspartate => L-Asparagine. ATP + L-Aspartate + L-Glutamine + H2O <=> AMP + Diphosphate + L-Asparagine + L-Glutamate (R00578, EC 6.3.5.4). Catalysed by asparagine synthase (glutamine-hydrolysing): CLJ_B2941.
  L-Glutamate => L-Glutamine. ATP + L-Glutamate + Ammonia <=> ADP + Orthophosphate + L-Glutamine (R00253, EC 6.3.1.2). Catalysed by glutamine synthetase: CLJ_B3894.
  L-Glutamine => L-Glutamate. 2 L-Glutamate + NADP+ <=> L-Glutamine + 2-Oxoglutarate + NADPH + H+ (R00114, EC 1.4.1.13). Catalysed by glutamate synthase (NADPH) small chain: gltA_1 (CLJ_B1754), gltA_2 (CLJ_B3585).
  L-Threonine <=> Glycine. L-Threonine <=> Glycine + Acetaldehyde (R00751, EC 4.1.2.48). Catalysed by threonine aldolase: CLJ_B2444.
  Glycine <=> L-Serine. 5,10-Methylenetetrahydrofolate + Glycine + H2O <=> Tetrahydrofolate + L-Serine (R00945, EC 2.1.2.1). Catalysed by glycine hydroxymethyltransferase: glyA (CLJ_B2825).
  L-Serine => Pyruvate. L-Serine <=> Pyruvate + Ammonia (R00220, EC 4.3.1.17, 4.3.1.19). Catalysed by L-serine dehydratase: sdhB (CLJ_B1255), sdhA (CLJ_B1256); threonine dehydratase: ilvA.
  (S)-1-Pyrroline-5-carboxylate => L-Proline. L-Proline + NAD+ <=> (S)-1-Pyrroline-5-carboxylate + NADH + H+ (R01248, EC 1.5.1.2). Catalysed by pyrroline-5-carboxylate reductase: proC.
  O-Phospho-L-serine => L-Cysteine. O-Phospho-L-serine + Hydrogen sulfide <=> L-Cysteine + Orthophosphate (R07274, EC 2.5.1.47). Catalysed by cysteine synthase: cysK_1, CLJ_B0790, cysK_2.
  L-Histidinol => L-Histidine. L-Histidinol + 2 NAD+ + H2O <=> L-Histidine + 2 NADH + 2 H+ (R01158, EC 1.1.1.23). Catalysed by histidinol dehydrogenase: hisD.
  L-Leucine <=> 4-Methyl-2-oxopentanoate. L-Leucine + 2-Oxoglutarate <=> 4-Methyl-2-oxopentanoate + L-Glutamate (R01090, EC 2.6.1.42). Catalysed by branched-chain amino acid aminotransferase: ilvE, CLJ_B2983.

## Modules complete in this genome
  Cysteine biosynthesis, serine => cysteine (M00021)
  Citrate cycle, first carbon oxidation, oxaloacetate => 2-oxoglutarate (M00010)
  Glycolysis, core module involving three-carbon compounds (M00002)
  PRPP biosynthesis, ribose-5P => PRPP (M00005)
  Pentose phosphate pathway, non-oxidative phase, fructose-6P => ribose-5P (M00007)
  Threonine biosynthesis, aspartate => homoserine => threonine (M00018)
  Arginine biosynthesis, ornithine => arginine (M00844)
